One subsystem of blankName (saracardoso/Metabolic_Models), a genome-scale metabolic model of Homo sapiens: 572 reactions and 55 genes (part 2 of 4).

- HCO3- [cytosol] + 2-hydroxy-atorvastatin-acid / ortho-hydroxy-atorvastatin acid [extracellular] => HCO3- [extracellular] + 2-hydroxy-atorvastatin-acid / ortho-hydroxy-atorvastatin acid [cytosol]. uptake of 2-hydroxy-atorvastatin-acid into hepatocytes, encoded by SLCO1B1 or SLCO2B1. Closed in the default model.
- 2-hydroxy-atorvastatin-acid / ortho-hydroxy-atorvastatin acid [cytosol] => 2-hydroxy-atorvastatin-acid / ortho-hydroxy-atorvastatin acid [extracellular]. efflux of 2-hydroxy-atorvastatin-acid into portal blood, no gene assigned. PMID 14531725, 9804052, 12036392, 18720283. Closed in the default model.
- ATP [cytosol] + H2O [cytosol] + 2-hydroxy-atorvastatin-lactone / ortho-hydroxy-atorvastatin lactone [cytosol] => ADP [cytosol] + H+ [cytosol] + Pi [cytosol] + 2-hydroxy-atorvastatin-lactone / ortho-hydroxy-atorvastatin lactone [extracellular]. efflux of 2-hydroxy-atorvastatin-lactone into bile, encoded by ABCC2 or ABCB1. PMID 17470524, 16258024. Closed in the default model.
- HCO3- [cytosol] + 2-hydroxy-atorvastatin-lactone / ortho-hydroxy-atorvastatin lactone [extracellular] => HCO3- [extracellular] + 2-hydroxy-atorvastatin-lactone / ortho-hydroxy-atorvastatin lactone [cytosol]. uptake of 2-hydroxy-atorvastatin-lactone into hepatocytes, encoded by SLCO1B1 or SLCO2B1. Closed in the default model.
- 2-hydroxy-atorvastatin-lactone / ortho-hydroxy-atorvastatin lactone [cytosol] => 2-hydroxy-atorvastatin-lactone / ortho-hydroxy-atorvastatin lactone [extracellular]. efflux of 2-hydroxy-atorvastatin-lactone into portal blood, no gene assigned. PMID 14531725, 9804052, 12036392, 18720283. Closed in the default model.
- H+ + NADPH + O2 + atorvastatin-acid => H2O + NADP+ + 4-hydroxy-atorvastatin-acid / para-hydroxy-atorvastatin acid in the endoplasmic reticulum. oxidation of atorvastatin acid to 4-hydroxy-atorvastatin-acid in hepatocytes (EC 1.14.13.-, 1.14.14.1), encoded by CYP3A5 or CYP2C8 or CYP3A4. PMID 14531725, 9804052, 12036392, 15998357, 16388406, 18720283. Closed in the default model.
- 4-hydroxy-atorvastatin-acid / para-hydroxy-atorvastatin acid [endoplasmic reticulum] => 4-hydroxy-atorvastatin-acid / para-hydroxy-atorvastatin acid [cytosol]. 4HATVACIDitr, no gene assigned. Closed in the default model.
- ATP [cytosol] + H2O [cytosol] + 4-hydroxy-atorvastatin-acid / para-hydroxy-atorvastatin acid [cytosol] => ADP [cytosol] + H+ [cytosol] + Pi [cytosol] + 4-hydroxy-atorvastatin-acid / para-hydroxy-atorvastatin acid [extracellular]. efflux of 4-hydroxy-atorvastatin-acid into bile, encoded by ABCC2 or ABCB1. PMID 17470524, 16258024. Closed in the default model.
- HCO3- [cytosol] + 4-hydroxy-atorvastatin-acid / para-hydroxy-atorvastatin acid [extracellular] => HCO3- [extracellular] + 4-hydroxy-atorvastatin-acid / para-hydroxy-atorvastatin acid [cytosol]. uptake of 4-hydroxy-atorvastatin-acid into hepatocytes, encoded by SLCO1B1 or SLCO2B1. Closed in the default model.
- 4-hydroxy-atorvastatin-acid / para-hydroxy-atorvastatin acid [cytosol] => 4-hydroxy-atorvastatin-acid / para-hydroxy-atorvastatin acid [extracellular]. efflux of 4-hydroxy-atorvastatin-acid into portal blood, no gene assigned. PMID 14531725, 9804052, 12036392, 18720283. Closed in the default model.
- ATP + 4-hydroxy-atorvastatin-acid / para-hydroxy-atorvastatin acid => AMP + PPi + 4-hydroxy-atorvastatin-lactone / para-hydroxy-atorvastatin lactone in the cytosol. conversion of 4-hydroxy-atorvastatin-lactone to its acid form in hepatocytes, no gene assigned. PMID 11038166, 14531725, 11950779. Closed in the default model.
- H2O + 4-hydroxy-atorvastatin-lactone / para-hydroxy-atorvastatin lactone => H+ + 4-hydroxy-atorvastatin-acid / para-hydroxy-atorvastatin acid in the cytosol. conversion of 4-hydroxy-atorvastatin-lactone to its acid form in hepatocytes (EC 3.1.1.2), encoded by PON3. PMID 11038166, 14531725, 11950779. Closed in the default model.
- ATP [cytosol] + H2O [cytosol] + 4-hydroxy-atorvastatin-lactone / para-hydroxy-atorvastatin lactone [cytosol] => ADP [cytosol] + H+ [cytosol] + Pi [cytosol] + 4-hydroxy-atorvastatin-lactone / para-hydroxy-atorvastatin lactone [extracellular]. efflux of 4-hydroxy-atorvastatin-lactone into bile, encoded by ABCC2 or ABCB1. PMID 17470524, 16258024. Closed in the default model.
- HCO3- [cytosol] + 4-hydroxy-atorvastatin-lactone / para-hydroxy-atorvastatin lactone [extracellular] => HCO3- [extracellular] + 4-hydroxy-atorvastatin-lactone / para-hydroxy-atorvastatin lactone [cytosol]. uptake of 4-hydroxy-atorvastatin-lactone into hepatocytes, encoded by SLCO1B1 or SLCO2B1. Closed in the default model.
- 4-hydroxy-atorvastatin-lactone / para-hydroxy-atorvastatin lactone [cytosol] => 4-hydroxy-atorvastatin-lactone / para-hydroxy-atorvastatin lactone [extracellular]. efflux of 4-hydroxy-atorvastatin-lactone into portal blood, no gene assigned. PMID 14531725, 9804052, 12036392, 18720283. Closed in the default model.
- UDP-glucuronate + atorvastatin-acid => UDP + atorvastatin-acyl-glucuronide / G2 in the endoplasmic reticulum. glucuronidation of atorvastatin to atorvastatin acyl glucuronide (G2) in hepatocytes (EC 2.4.1.17), encoded by UGT2B7 or UGT1A1 or UGT1A8 or UGT1A3 or UGT1A4. PMID 17470524. Closed in the default model.
- atorvastatin-acyl-glucuronide / G2 => glucuronate + atorvastatin-lactone in the endoplasmic reticulum. spontaneous conversion of glucuronide (G2) to lactone form of atorvastatin, no gene assigned. PMID 17470524. Closed in the default model.
- H+ + NADPH + O2 + atorvastatin-lactone => H2O + NADP+ + 2-hydroxy-atorvastatin-lactone / ortho-hydroxy-atorvastatin lactone in the endoplasmic reticulum. oxidation of atorvastatin lactone to 2-hydroxy-atorvastatin-lactone in hepatocytes (EC 1.14.13.-, 1.14.14.1), encoded by CYP3A5 or CYP3A4. PMID 14531725, 9804052, 12036392, 15998357, 16388406, 18720283. Closed in the default model.
- UDP-glucuronate + 2-hydroxy-atorvastatin-lactone / ortho-hydroxy-atorvastatin lactone => H+ + UDP + 2-hydroxy-atorvastatin-lactone-glucuronide in the endoplasmic reticulum. glucuronidation of 2-hydroxy-atorvastatin-lactone in hepatocytes (EC 2.4.1.17), encoded by UGT1A3 or UGT1A4. PMID 17470524, 16258024. Closed in the default model.
- 2-hydroxy-atorvastatin-lactone-glucuronide [endoplasmic reticulum] => 2-hydroxy-atorvastatin-lactone-glucuronide [cytosol]. 2HATVLACGLUCitr, no gene assigned. Closed in the default model.
- ATP [cytosol] + H2O [cytosol] + 2-hydroxy-atorvastatin-lactone-glucuronide [cytosol] => ADP [cytosol] + H+ [cytosol] + Pi [cytosol] + 2-hydroxy-atorvastatin-lactone-glucuronide [extracellular]. efflux of 2-hydroxy-atorvastatin-lactone-glucuronide into bile, encoded by ABCC2 or ABCB1. PMID 17470524, 16258024. Closed in the default model.
- H+ + NADPH + O2 + atorvastatin-lactone => H2O + NADP+ + 4-hydroxy-atorvastatin-lactone / para-hydroxy-atorvastatin lactone in the endoplasmic reticulum. oxidation of atorvastatin lactone to 4-hydroxy-atorvastatin-lactone in hepatocytes (EC 1.14.13.-, 1.14.14.1), encoded by CYP3A5 or CYP3A4. PMID 14531725, 9804052, 12036392, 15998357, 16388406, 18720283. Closed in the default model.
- 4-hydroxy-atorvastatin-lactone / para-hydroxy-atorvastatin lactone [endoplasmic reticulum] => 4-hydroxy-atorvastatin-lactone / para-hydroxy-atorvastatin lactone [cytosol]. 4HATVLACitr, no gene assigned. Closed in the default model.
- UDP-glucuronate + atorvastatin-lactone => H+ + UDP + atorvastatin-lactone-ether-glucuronide / G3 in the endoplasmic reticulum. glucuronidation of atorvastatin lactone to atorvastain lactone ether glucuronide (G3) in hepatocytes (EC 2.4.1.17), encoded by UGT2B7 or UGT1A1 or UGT1A8 or UGT1A3 or UGT1A4. PMID 17470524. Closed in the default model.
- H2O + atorvastatin-lactone-ether-glucuronide / G3 => glucuronate + atorvastatin-lactone in the endoplasmic reticulum. spontaneous conversion of atorvastain lactone ether glucuronide (G3) to atorvastatin-lactone in hepatocytes, no gene assigned. PMID 17470524. Closed in the default model.
- 2 UDP-glucuronate + atorvastatin-acid => 2 H+ + 2 UDP + atorvastatin-ether-glucuronide -G1 in the endoplasmic reticulum. glucuronidation of atorvastatin to atorvastatin ether glucuronide (G1) in hepatocytes (EC 2.4.1.17), encoded by UGT1A9 or UGT1A3 or UGT1A4. PMID 17470524. Closed in the default model.
- 2 H2O + atorvastatin-ether-glucuronide -G1 => 2 glucuronate + atorvastatin-acid in the endoplasmic reticulum. spontaneous conversion of atorvastatin ether glucuronide (G1) to atorvastatin-acid, no gene assigned. PMID 17470524. Closed in the default model.
- ATP [cytosol] + H2O [cytosol] + atorvastatin-lactone [cytosol] => ADP [cytosol] + H+ [cytosol] + Pi [cytosol] + atorvastatin-lactone [extracellular]. efflux of atorvastatin lactone by P-gp from the enterocytes into lumen (EC 3.6.3.44), encoded by ABCB1. PMID 15616150. Closed in the default model.
- HCO3- [cytosol] + atorvastatin-lactone [extracellular] => HCO3- [extracellular] + atorvastatin-lactone [cytosol]. uptake of atorvastatin-lactone into hepatocytes, encoded by SLCO1B1 or SLCO2B1. Closed in the default model.
- atorvastatin-lactone [cytosol] => atorvastatin-lactone [endoplasmic reticulum]. ATVLACitr, no gene assigned. Closed in the default model.
- atorvastatin-lactone [extracellular] => atorvastatin-lactone [cytosol]. passive diffusion of atorvastatin lactone into hepatocytes, no gene assigned. PMID 21710988, 14531725. Closed in the default model.
- rosuvastatin [cytosol] => rosuvastatin [extracellular]. exit of rosuvastatin into hepatic vein, no gene assigned. PMID 11256847, 14693307. Closed in the default model.
- rosuvastatin [cytosol] => rosuvastatin [endoplasmic reticulum]. RSVitr, no gene assigned. Closed in the default model.
- H+ + NADPH + O2 + 2 SAH + rosuvastatin => H2O2 + NADP+ + 2 SAM + N-desmethyl-rosuvastatin in the endoplasmic reticulum. demethylation of rosuvastatin in hepatocytes (EC 1.14.13.-), encoded by CYP2C9 or CYP2C19. PMID 14693307, 11256847, 22108655. Closed in the default model.
- 2 UDP-glucuronate + rosuvastatin => 2 UDP + rosuvastatin-glucuronide in the endoplasmic reticulum. glucuronidation of rosuvastatin in hepatocytes, no gene assigned. PMID 14693307, 11256847, 22108655. Closed in the default model.
- rosuvastatin-glucuronide => 2 glucuronate + rosuvastatin-5S-lactone in the endoplasmic reticulum. spontaneous conversion to rosuvastatin-5S-lactone in hepatocytes, no gene assigned. PMID 14693307, 11256847, 22108655, 11950779, 15801541. Closed in the default model.
- 2 H2O + rosuvastatin-glucuronide => 2 glucuronate + 2 H+ + rosuvastatin in the endoplasmic reticulum. beta-glucuronidase of rosuvastatin-glucuronide in hepatocytes, no gene assigned. PMID 14693307, 11256847, 22108655, 11950779, 15801541. Closed in the default model.
- ATP [cytosol] + H2O [cytosol] + thiomethyl-sulphoxide-acetaminophen-glucuronide [cytosol] => ADP [cytosol] + H+ [cytosol] + Pi [cytosol] + thiomethyl-sulphoxide-acetaminophen-glucuronide [extracellular]. efflux of thiomethyl-sulphoxide-acetaminophen-glucuronide into hepatic vein, no gene assigned. PMID 1026559, 11215692. Closed in the default model.
- 3'-S-hydroxy-pravastatin-CoA [mitochondria] <=> 3'-S-hydroxy-pravastatin-CoA [cytosol]. 3HPVSCOAitm, no gene assigned.
- 3'-S-hydroxy-pravastatin-CoA [cytosol] => 3'-S-hydroxy-pravastatin-CoA [peroxisome]. 3HPVSCOAitx, no gene assigned. Closed in the default model.
- 2 CoA + 2 H2O + 2 NAD+ + O2 + 3'-S-hydroxy-pravastatin-CoA => 2 acetyl-CoA + 2 H+ + 2 H2O2 + 2 NADH + 3'-S-hydroxy-pravastatin-tetranor-CoA in the peroxisome. beta oxidation of 3-S-hydroxy-pravastatin-CoA to tetranor-CoA in hepatocytes, peroxisomes (EC 1.3.3.6, 4.2.1.17, 1.1.1.35, 2.3.1.16), encoded by ACAA1 or EHHADH or HSD17B4 or ACOX1. PMID 1680649. Closed in the default model.
- 3'-S-hydroxy-pravastatin-tetranor-CoA [peroxisome] => 3'-S-hydroxy-pravastatin-tetranor-CoA [cytosol]. 3HPVSTETCOAitx, no gene assigned. Closed in the default model.
- 3-alpha-iso-pravastatin [endoplasmic reticulum] => 3-alpha-iso-pravastatin [cytosol]. 3ISPVSitr, no gene assigned. Closed in the default model.
- ATP [cytosol] + H2O [cytosol] + 3-alpha-iso-pravastatin [cytosol] => ADP [cytosol] + H+ [cytosol] + Pi [cytosol] + 3-alpha-iso-pravastatin [extracellular]. efflux of 3-alpha-iso-pravastatin into bile, encoded by ABCC2 or ABCB11 or ABCG2. PMID 16714062, 17177112. Closed in the default model.
- HCO3- [cytosol] + 3-alpha-iso-pravastatin [extracellular] => HCO3- [extracellular] + 3-alpha-iso-pravastatin [cytosol]. uptake of 3-alpha-iso-pravastatin by hepatocytes, encoded by SLCO1B1 or SLCO2B1. PMID 17177112. Closed in the default model.
- 3-alpha-iso-pravastatin [cytosol] => 3-alpha-iso-pravastatin [extracellular]. 3-alpha-iso-pravastatin exit into portal blood, no gene assigned. PMID 11192473. Closed in the default model.
- 3-hydroxy-acetaminophen [cytosol] => 3-hydroxy-acetaminophen [endoplasmic reticulum]. 3OHACMPitr, no gene assigned. Closed in the default model.
- 5-hydroxy-fluvastatin-glucuronide [cytosol] => 5-hydroxy-fluvastatin-glucuronide [endoplasmic reticulum]. 5OHFVSGLUitr, no gene assigned. Closed in the default model.
- 6'-beta-carboxy-simvastatin-lactone form [cytosol] => 6'-beta-carboxy-simvastatin-lactone form [endoplasmic reticulum]. 6CSMVitr, no gene assigned. Closed in the default model.
- 6'-beta-hydroxy-methyl-simvastatin-lactone form [cytosol] => 6'-beta-hydroxy-methyl-simvastatin-lactone form [endoplasmic reticulum]. 6HMSMVitr, no gene assigned. Closed in the default model.
- 6-hydroxy-fluvastatin [cytosol] => 6-hydroxy-fluvastatin [endoplasmic reticulum]. 6OHFVSitr, no gene assigned. Closed in the default model.
- 6-hydroxy-fluvastatin-glucuronide [cytosol] => 6-hydroxy-fluvastatin-glucuronide [endoplasmic reticulum]. 6OHFVSGLUitr, no gene assigned. Closed in the default model.
- AM1Ac (cyclosporine) [cytosol] => AM1Ac (cyclosporine) [endoplasmic reticulum]. AM1ACCSitr, no gene assigned. Closed in the default model.
- AM1c-glucuronide (cyclosporine) [cytosol] => AM1c-glucuronide (cyclosporine) [endoplasmic reticulum]. AM1CGLCitr, no gene assigned. Closed in the default model.
- S-carboxy ibuprofen glucuronide [cytosol] => S-carboxy ibuprofen glucuronide [endoplasmic reticulum]. CARIBUPGLU_Sitr, no gene assigned. Closed in the default model.
- cerivastatin-M31 [cytosol] => cerivastatin-M31 [endoplasmic reticulum]. CRVSM31itr, no gene assigned. Closed in the default model.
- deoxy-fluvastatin-dinor [cytosol] => deoxy-fluvastatin-dinor [peroxisome]. DEOXFVSitx, no gene assigned. Closed in the default model.
- N-desisopropyl-fluvastatin [cytosol] => N-desisopropyl-fluvastatin [endoplasmic reticulum]. DESFVSitr, no gene assigned. Closed in the default model.
- 31-O-Desmethyl,19-Hydroxy,37, 39-Epoxy-tacrolimus [cytosol] => 31-O-Desmethyl,19-Hydroxy,37, 39-Epoxy-tacrolimus [endoplasmic reticulum]. EPOXTACitr, no gene assigned. Closed in the default model.
- des-isopropyl-dihydro-fluvastatin-tetranor [cytosol] => des-isopropyl-dihydro-fluvastatin-tetranor [endoplasmic reticulum]. FVSTETitr, no gene assigned. Closed in the default model.
- UDP-glucuronate + des-isopropyl-dihydro-fluvastatin-tetranor => H+ + UDP + des-isopropyl-dihydro-fluvastatin-tetranor-glucuronide in the endoplasmic reticulum. glucuronidation of des-isopropyl-dihydro-fluvastatin-tetranor, no gene assigned. PMID 8104114. Closed in the default model.
- des-isopropyl-dihydro-fluvastatin-tetranor-glucuronide [cytosol] => des-isopropyl-dihydro-fluvastatin-tetranor-glucuronide [endoplasmic reticulum]. FVSTETGLUitr, no gene assigned. Closed in the default model.
- glucuronide-conjugate of 3-methoxy-acetaminophen [cytosol] => glucuronide-conjugate of 3-methoxy-acetaminophen [endoplasmic reticulum]. GLC3MEACPitr, no gene assigned. Closed in the default model.
- glucuronide-thiomethyl-acetaminophen conjugate [cytosol] => glucuronide-thiomethyl-acetaminophen conjugate [endoplasmic reticulum]. GTACMPitr, no gene assigned. Closed in the default model.
- Losartan-N1-glucuronide [cytosol] => Losartan-N1-glucuronide [endoplasmic reticulum]. LSTN1GLUCitr, no gene assigned. Closed in the default model.
- Losartan-M1 [cytosol] => Losartan-M1 [endoplasmic reticulum]. LSTNM1itr, no gene assigned. Closed in the default model.
- Losartan-M2 [cytosol] => Losartan-M2 [endoplasmic reticulum]. LSTNM2itr, no gene assigned. Closed in the default model.
- Losartan-M4 (glucuronide derivative) [cytosol] => Losartan-M4 (glucuronide derivative) [endoplasmic reticulum]. LSTNM4itr, no gene assigned. Closed in the default model.
- Losartan-M5 [cytosol] => Losartan-M5 [endoplasmic reticulum]. LSTNM5itr, no gene assigned. Closed in the default model.
- N-desmethyl-rosuvastatin [cytosol] => N-desmethyl-rosuvastatin [endoplasmic reticulum]. NDERSVitr, no gene assigned. Closed in the default model.
- pitavastatin-M3 [cytosol] => pitavastatin-M3 [endoplasmic reticulum]. PTVSTM3itr, no gene assigned. Closed in the default model.
- rosuvastatin-5S-lactone [cytosol] => rosuvastatin-5S-lactone [endoplasmic reticulum]. RSVLACitr, no gene assigned. Closed in the default model.
- Torasemide-M3 [cytosol] => Torasemide-M3 [endoplasmic reticulum]. TMDM3itr, no gene assigned. Closed in the default model.
- Torasemide-M5 [cytosol] => Torasemide-M5 [endoplasmic reticulum]. TMDM5itr, no gene assigned. Closed in the default model.
- thiomethyl-sulphoxide-acetaminophen-glucuronide [cytosol] => thiomethyl-sulphoxide-acetaminophen-glucuronide [endoplasmic reticulum]. TSACMGLUCitr, no gene assigned. Closed in the default model.
- H2O2 [endoplasmic reticulum] => H2O2 [cytosol]. H2O2itr, no gene assigned. Closed in the default model.
- H2O + NAD+ + UDP-glucuronate => CO2 + NADH + udp-ribose in the cytosol. UDPRIBc, no gene assigned. Closed in the default model.
- PAPS [endoplasmic reticulum] => PAPS [cytosol]. PAPSitr, no gene assigned. Closed in the default model.
- PAPS + acetaminophen/paracetamol => H+ + PAP + sulphate-conjugate-acetaminophen in the cytosol. sulphation of acetaminophen in hepatocytes (EC 2.8.2.1), encoded by SULT1A1. PMID 2088871, 11535246, 9194521, 11215692. Closed in the default model.
- ATP [cytosol] + H2O [cytosol] + sulphate-conjugate-acetaminophen [cytosol] => ADP [cytosol] + H+ [cytosol] + Pi [cytosol] + sulphate-conjugate-acetaminophen [extracellular]. efflux of acetaminophen-sulphate into hepatic vein, encoded by ABCC3 or ABCC4. PMID 17640958. Closed in the default model.
- PAPS + cyclosporine => H+ + PAP + cyclosporine-sulphate in the cytosol. conjugation of cyclosporine with sulphate for excretion in hepatocytes, no gene assigned. PMID 8361996. Closed in the default model.
- ATP [cytosol] + H2O [cytosol] + cyclosporine-sulphate [cytosol] => ADP [cytosol] + H+ [cytosol] + Pi [cytosol] + cyclosporine-sulphate [extracellular]. efflux of cyclosporine-sulphate into bile, no gene assigned. PMID 8361996, 8595701, 3276417, 1788988. Closed in the default model.
- cyclosporine-sulphate [cytosol] => cyclosporine-sulphate [extracellular]. efflux of cyclosporine-sulphate into hepatic vein, no gene assigned. PMID 8361996, 8595701, 3276417, 1788988. Closed in the default model.
- PAPS + thiomethyl-conjugate-acetaminophen => H+ + PAP + sulphate-conjugate of thiomethyl-acetaminophen in the cytosol. sulphation of thiomethyl-acetaminophen conjugate in hepatocytes, no gene assigned. PMID 1026559. Closed in the default model.
- ATP [cytosol] + H2O [cytosol] + sulphate-conjugate of thiomethyl-acetaminophen [cytosol] => ADP [cytosol] + H+ [cytosol] + Pi [cytosol] + sulphate-conjugate of thiomethyl-acetaminophen [extracellular]. efflux of sulphate-thiomethyl-acetaminophen conjugate into hepatic vein, no gene assigned. PMID 1026559, 11215692. Closed in the default model.
- PAPS + thiomethyl-sulphoxide-conjugate-acetaminophen => H+ + PAP + thiomethyl-sulphoxide-acetaminophen-sulphate in the cytosol. sulphation of thiomethyl-sulphoxide-conjugate of acetaminophen in hepatocytes, no gene assigned. PMID 1026559. Closed in the default model.
- ATP [cytosol] + H2O [cytosol] + thiomethyl-sulphoxide-acetaminophen-sulphate [cytosol] => ADP [cytosol] + H+ [cytosol] + Pi [cytosol] + thiomethyl-sulphoxide-acetaminophen-sulphate [extracellular]. efflux of thiomethyl-sulphoxide-acetaminophen-sulphate into hepatic vein, no gene assigned. PMID 1026559, 11215692. Closed in the default model.
- H+ + NADPH + O2 + Tacrolimus => H2O + NADP+ + 12-HT or M-VI, 12-hydroxy tacrolimus in the endoplasmic reticulum. oxidation of tacrolimus in hepatocytes (EC 1.14.13.-, 1.14.14.1), encoded by CYP3A5 or CYP3A4. PMID 16501005, 12190331, 7536652, 1382896, 17965516. Closed in the default model.
- 12-HT or M-VI, 12-hydroxy tacrolimus [endoplasmic reticulum] => 12-HT or M-VI, 12-hydroxy tacrolimus [cytosol]. 12HTACRitr, no gene assigned. Closed in the default model.
- ATP [cytosol] + H2O [cytosol] + 12-HT or M-VI, 12-hydroxy tacrolimus [cytosol] => ADP [cytosol] + H+ [cytosol] + Pi [cytosol] + 12-HT or M-VI, 12-hydroxy tacrolimus [extracellular]. efflux of 12-hydroxy tacrolimus into intestinal lumen by ABC transporter, no gene assigned. PMID 12190331. Closed in the default model.
- 12-HT or M-VI, 12-hydroxy tacrolimus [cytosol] => 12-HT or M-VI, 12-hydroxy tacrolimus [extracellular]. exit of 12-hydroxy tacrolimus into portal blood, no gene assigned. PMID 12676880, 8732283, 12676880. Closed in the default model.
- H+ + SAH + 13-O-desmethyl tacrolimus, 13-DMT or M-I => SAM + 13,31-O-Didesmethyl-tacrolimus in the endoplasmic reticulum. demethylation of 13-O-desmethyl-tacrolimus to 13,31-O-Didesmethyl-tacrolimus in hepatocytes, no gene assigned. PMID 12190331, 7536652, 17965516. Closed in the default model.
- 13,31-O-Didesmethyl-tacrolimus [endoplasmic reticulum] => 13,31-O-Didesmethyl-tacrolimus [cytosol]. 13HTACRitr, no gene assigned. Closed in the default model.
- ATP [cytosol] + H2O [cytosol] + 13,31-O-Didesmethyl-tacrolimus [cytosol] => ADP [cytosol] + H+ [cytosol] + Pi [cytosol] + 13,31-O-Didesmethyl-tacrolimus [extracellular]. efflux of 13,31-O-Didesmethyl-tacrolimus into bile, no gene assigned. PMID 10348790, 17965516, 12190331, 7534100. Closed in the default model.
- 13,31-O-Didesmethyl-tacrolimus [cytosol] => 13,31-O-Didesmethyl-tacrolimus [extracellular]. exit of 13,31-O-Didesmethyl-tacrolimus into hepatic vein, no gene assigned. PMID 10348790, 17965516, 12190331, 7534100. Closed in the default model.
- H+ + SAH + 31-DMT or M-II, 31-O-desmethyl tacrolimus => SAM + 13,31-O-Didesmethyl-tacrolimus in the endoplasmic reticulum. demethylation of 31-O-desmethyl-tacrolimus to 13,31-O-Didesmethyl-tacrolimus in hepatocytes, no gene assigned. PMID 12190331, 7536652, 17965516. Closed in the default model.
- H+ + SAH + Tacrolimus => SAM + 13-O-desmethyl tacrolimus, 13-DMT or M-I in the endoplasmic reticulum. demthylation of tacrolimus to 13-O-desmethyl tacrolimus in hepatocytes, no gene assigned. PMID 16501005, 12190331, 7536652, 1382896. Closed in the default model.
- H+ + SAH + 13-O-desmethyl tacrolimus, 13-DMT or M-I => SAM + 13,15-O-didesmethyl tacrolimus in the endoplasmic reticulum. demthylation of 13-O-desmethyl tacrolimus to 13,15-O-didesmethyl tacrolimus in hepatocytes, no gene assigned. PMID 16501005, 12190331, 7536652, 1382896. Closed in the default model.
- 13,15-O-didesmethyl tacrolimus [endoplasmic reticulum] => 13,15-O-didesmethyl tacrolimus [cytosol]. 1513TACRitr, no gene assigned. Closed in the default model.
- ATP [cytosol] + H2O [cytosol] + 13,15-O-didesmethyl tacrolimus [cytosol] => ADP [cytosol] + H+ [cytosol] + Pi [cytosol] + 13,15-O-didesmethyl tacrolimus [extracellular]. efflux of 13,15-O-didesmethyl tacrolimus into intestinal lumen by ABC transporter, no gene assigned. PMID 12190331. Closed in the default model.
- 13,15-O-didesmethyl tacrolimus [cytosol] => 13,15-O-didesmethyl tacrolimus [extracellular]. exit of 13,15-O-didesmethyl tacrolimus into portal blood, no gene assigned. PMID 12676880, 8732283, 12676880. Closed in the default model.
- 13-O-desmethyl tacrolimus, 13-DMT or M-I [endoplasmic reticulum] => 13-O-desmethyl tacrolimus, 13-DMT or M-I [cytosol]. 13DMTitr, no gene assigned. Closed in the default model.
- ATP [cytosol] + H2O [cytosol] + 13-O-desmethyl tacrolimus, 13-DMT or M-I [cytosol] => ADP [cytosol] + H+ [cytosol] + Pi [cytosol] + 13-O-desmethyl tacrolimus, 13-DMT or M-I [extracellular]. efflux of 13-O-desmethyl tacrolimus into intestinal lumen by ABC transporter, no gene assigned. PMID 12190331. Closed in the default model.
- 13-O-desmethyl tacrolimus, 13-DMT or M-I [cytosol] => 13-O-desmethyl tacrolimus, 13-DMT or M-I [extracellular]. exit of 13-O-desmethyl tacrolimus into portal blood, no gene assigned. PMID 12676880, 8732283, 12676880. Closed in the default model.
- H+ + NADPH + O2 + 4-OH-midazolam => H2O + NADP+ + 1,4-Dihydroxy-midazolam in the endoplasmic reticulum. oxidation of 4-OH-midazolam to 1,4-Dihydroxy-midazolam in hepatocytes (EC 1.14.13.-, 1.14.14.1), encoded by CYP3A5 or CYP3A4. PMID 8689807, 3196361, 8185679, 18256203, 17635335. Closed in the default model.
- 1,4-Dihydroxy-midazolam [endoplasmic reticulum] => 1,4-Dihydroxy-midazolam [cytosol]. 14HMDZitr, no gene assigned. Closed in the default model.
- 1,4-Dihydroxy-midazolam [cytosol] => 1,4-Dihydroxy-midazolam [extracellular]. efflux of 1,4-Dihydroxy-midazolam into hepatic vein, no gene assigned. PMID 18256203, 7199324. Closed in the default model.
- H+ + NADPH + O2 + 1'-OH-midazolam => H2O + NADP+ + 1,4-Dihydroxy-midazolam in the endoplasmic reticulum. oxidation of 1-OH-midazolam to 1,4-Dihydroxy-midazolam in hepatocytes (EC 1.14.13.-, 1.14.14.1), encoded by CYP3A5 or CYP3A4. PMID 8689807, 3196361, 8185679, 18256203, 17635335. Closed in the default model.
- H+ + SAH + 15-DMT or M-III, 15-O-desmethyl tacrolimus => SAM + 13,15-O-didesmethyl tacrolimus in the endoplasmic reticulum. demthylation of 15-O-desmethyl tacrolimus to 13,15-O-didesmethyl tacrolimus in hepatocytes, no gene assigned. PMID 12190331, 7536652, 17965516. Closed in the default model.
- H+ + SAH + 15-DMT or M-III, 15-O-desmethyl tacrolimus => SAM + 15,31-O-Didesmethyl-tacrolimus in the endoplasmic reticulum. demethylation of 15-O-desmethyl tacrolimus to 15, 31-O-Didesmethyl-tacrolimus in hepatocytes, no gene assigned. PMID 12190331, 7536652, 17965516. Closed in the default model.
- 15,31-O-Didesmethyl-tacrolimus [endoplasmic reticulum] => 15,31-O-Didesmethyl-tacrolimus [cytosol]. 1531TACRitr, no gene assigned. Closed in the default model.
- ATP [cytosol] + H2O [cytosol] + 15,31-O-Didesmethyl-tacrolimus [cytosol] => ADP [cytosol] + H+ [cytosol] + Pi [cytosol] + 15,31-O-Didesmethyl-tacrolimus [extracellular]. efflux of 15, 31-O-Didesmethyl-tacrolimus into bile, no gene assigned. PMID 10348790, 17965516, 12190331, 7534100. Closed in the default model.
- 15,31-O-Didesmethyl-tacrolimus [cytosol] => 15,31-O-Didesmethyl-tacrolimus [extracellular]. exit of 15, 31-O-Didesmethyl-tacrolimus into hepatic vein, no gene assigned. PMID 10348790, 17965516, 12190331, 7534100. Closed in the default model.
- H+ + SAH + 31-DMT or M-II, 31-O-desmethyl tacrolimus => SAM + 15,31-O-Didesmethyl-tacrolimus in the endoplasmic reticulum. demethylation of 31-O-desmethyl tacrolimus to 15, 31-O-Didesmethyl-tacrolimus in hepatocytes, no gene assigned. PMID 12190331, 7536652, 17965516. Closed in the default model.
- H+ + SAH + Tacrolimus => SAM + 15-DMT or M-III, 15-O-desmethyl tacrolimus in the endoplasmic reticulum. demethylation of tacrolimus to 15-O-desmethyl tacrolimus in hepatocytes, no gene assigned. PMID 16501005, 12190331, 7536652, 1382896. Closed in the default model.
- 15-DMT or M-III, 15-O-desmethyl tacrolimus [endoplasmic reticulum] => 15-DMT or M-III, 15-O-desmethyl tacrolimus [cytosol]. 15DMTitr, no gene assigned. Closed in the default model.
- ATP [cytosol] + H2O [cytosol] + 15-DMT or M-III, 15-O-desmethyl tacrolimus [cytosol] => ADP [cytosol] + H+ [cytosol] + Pi [cytosol] + 15-DMT or M-III, 15-O-desmethyl tacrolimus [extracellular]. efflux of 15-O-desmethyl tacrolimus into intestinal lumen by ABC transporter, no gene assigned. PMID 12190331. Closed in the default model.
- 15-DMT or M-III, 15-O-desmethyl tacrolimus [cytosol] => 15-DMT or M-III, 15-O-desmethyl tacrolimus [extracellular]. exit of 15-O-desmethyl tacrolimus into portal blood, no gene assigned. PMID 12676880, 8732283, 12676880. Closed in the default model.
- UDP-glucuronate + 1'-OH-midazolam => H+ + UDP + 1'-OH-midazolam-glucuronide in the endoplasmic reticulum. glucuronidation of 1-OH-midazolam in enterocytes, encoded by UGT2B4 or UGT2B7 or UGT1A4. PMID 17998299. Closed in the default model.
- 1'-OH-midazolam-glucuronide [endoplasmic reticulum] => 1'-OH-midazolam-glucuronide [cytosol]. 1HMDGLUCitr, no gene assigned. Closed in the default model.
- H+ + NADPH + O2 + Midazolam => H2O + NADP+ + 1'-OH-midazolam in the endoplasmic reticulum. oxidation of midazolam to 1-OH-midazolam in hepatocytes (EC 1.14.13.-, 1.14.14.1), encoded by CYP3A5 or CYP3A4. PMID 8689807, 3196361, 8185679, 18256203, 17635335. Closed in the default model.
- 1'-OH-midazolam [endoplasmic reticulum] => 1'-OH-midazolam [cytosol]. 1OHMDZitr, no gene assigned. Closed in the default model.
- 1'-OH-midazolam [cytosol] => 1'-OH-midazolam [extracellular]. efflux of 1-OH-midazolam into portal blood, no gene assigned. PMID 17498391. Closed in the default model.
- H+ + SAH + Tacrolimus => SAM + 31-DMT or M-II, 31-O-desmethyl tacrolimus in the endoplasmic reticulum. demethylation of tacrolimus to 31-O-desmethyl tacrolimus in hepatocytes, no gene assigned. PMID 16501005, 12190331, 7536652, 1382896. Closed in the default model.
- 31-DMT or M-II, 31-O-desmethyl tacrolimus [endoplasmic reticulum] => 31-DMT or M-II, 31-O-desmethyl tacrolimus [cytosol]. 31DMTitr, no gene assigned. Closed in the default model.
- ATP [cytosol] + H2O [cytosol] + 31-DMT or M-II, 31-O-desmethyl tacrolimus [cytosol] => ADP [cytosol] + H+ [cytosol] + Pi [cytosol] + 31-DMT or M-II, 31-O-desmethyl tacrolimus [extracellular]. efflux of 31-O-desmethyl tacrolimus into intestinal lumen by ABC transporter, no gene assigned. PMID 12190331. Closed in the default model.
- 31-DMT or M-II, 31-O-desmethyl tacrolimus [cytosol] => 31-DMT or M-II, 31-O-desmethyl tacrolimus [extracellular]. exit of 31-O-desmethyl tacrolimus into portal blood, no gene assigned. PMID 12676880, 8732283, 12676880. Closed in the default model.
- H+ + 2 NADPH + 2 O2 + pravastatin => 2 H2O + 2 NADP+ + 3'-alpha,5'beta-dihydroxy-pravastatin / 3'-alpha5'beta6'beta-trihydroxy pravastatin in the endoplasmic reticulum. conversion of pravastatin to 3-alpha-5-beta-dihydroxy pravastatin in entercoytes (EC 1.14.13.-), encoded by CYP3A4. PMID 9929499, 1680649, 9804052, 11192473. Closed in the default model.
- 3'-alpha,5'beta-dihydroxy-pravastatin / 3'-alpha5'beta6'beta-trihydroxy pravastatin [endoplasmic reticulum] => 3'-alpha,5'beta-dihydroxy-pravastatin / 3'-alpha5'beta6'beta-trihydroxy pravastatin [cytosol]. 35DHPVSitr, no gene assigned. Closed in the default model.
- 3'-alpha,5'beta-dihydroxy-pravastatin / 3'-alpha5'beta6'beta-trihydroxy pravastatin [cytosol] => 3'-alpha,5'beta-dihydroxy-pravastatin / 3'-alpha5'beta6'beta-trihydroxy pravastatin [extracellular]. 3-alpha-5-beta-dihydroxy pravastatin exit into portal blood, no gene assigned. PMID 11192473. Closed in the default model.
- HCO3- [cytosol] + 3'-alpha,5'beta-dihydroxy-pravastatin / 3'-alpha5'beta6'beta-trihydroxy pravastatin [extracellular] => HCO3- [extracellular] + 3'-alpha,5'beta-dihydroxy-pravastatin / 3'-alpha5'beta6'beta-trihydroxy pravastatin [cytosol]. uptake of 3-alpha-5-beta-dihydroxy pravastatin by hepatocytes, encoded by SLCO1B1 or SLCO2B1. PMID 17177112. Closed in the default model.
- H+ + NADPH + O2 + simvastatin lactone form => NADP+ + 3',5'-dihydrodiol-simvastatin-lactone form in the endoplasmic reticulum. formation of 3,5-dihydrodoil simvastatin (EC 1.14.13.-, 1.14.14.1), encoded by CYP2D6 or CYP3A5 or CYP2C8 or CYP3A4. PMID 9321523. Closed in the default model.
- 3',5'-dihydrodiol-simvastatin-lactone form [endoplasmic reticulum] => 3',5'-dihydrodiol-simvastatin-lactone form [cytosol]. 35DSMVitr, no gene assigned. Closed in the default model.
- ATP [cytosol] + H2O [cytosol] + 3',5'-dihydrodiol-simvastatin-lactone form [cytosol] => ADP [cytosol] + H+ [cytosol] + Pi [cytosol] + 3',5'-dihydrodiol-simvastatin-lactone form [extracellular]. efflux of 3,5-dihydrodiol-simvastatin-lactone form into bile, no gene assigned. Closed in the default model.
- H2O + 3''-hydroxy-lovastatin lactone form => H+ + 3''-hydroxy-lovastatin acid form in the cytosol. conversion of 3-hydroxy-lovastatin lactone to acid form (EC 3.1.1.2), encoded by PON3. PMID 1929403. Closed in the default model.
- ATP [cytosol] + H2O [cytosol] + 3''-hydroxy-lovastatin acid form [cytosol] => ADP [cytosol] + H+ [cytosol] + Pi [cytosol] + 3''-hydroxy-lovastatin acid form [extracellular]. release of 3-hydroxy-lovastatin acid form into bile, no gene assigned. PMID 1929403. Closed in the default model.
- H+ + NADPH + O2 + pravastatin => H2O + NADP+ + 3'-S-hydroxy-pravastatin in the endoplasmic reticulum. oxidation of pravastatin to 3-hydroxy pravastatin in hepatocytes (EC 1.14.13.-, 1.14.13.30), encoded by CYP3A4 or CYP4F2 or CYP4F3. PMID 9929499, 1680649, 9804052, 11192473. Closed in the default model.

Subsystem: Drug metabolism